Cell Envelope Biosynthesis in an organism or community that the file does not name
Subsystem of E. coli iJR904 (bioasp/meneco-pp), a genome-scale metabolic model of an organism or community that the file does not name. It holds 99 reactions.
The model file names no subsystems; reactions are grouped by the subsystem or pathway that their identifiers have in BiGG, VMH, KEGG or MetaCyc, so a group may be only a fragment of its pathway.

- (R)-3-Hydroxydecanoyl-[acyl-carrier protein] -> H2O + Trans-Dec-2-enoyl-[acyl-carrier protein] in the cytosol. 3-hydroxyacyl-[acyl-carrier-protein] dehydratase (n-C10:0) (EC 2.3.1.-, 2.3.1.85, 2.3.1.86), no gene assigned.
- H+ + NADPH + Trans-Dec-2-enoyl-[acyl-carrier protein] -> NADP+ + Decanoyl-ACP (n-C10:0ACP) in the cytosol. Enoyl-[acyl-carrier-protein] reductase (NADPH) (n-C10:0) (EC 2.3.1.86), no gene assigned.
- Trans-Dec-2-enoyl-[acyl-carrier protein] <-> Cis-dec-3-enoyl-[acyl-carrier protein] (n-C10:1) in the cytosol. Trans-2-decenoyl-ACP isomerase, no gene assigned.
- Cis-dec-3-enoyl-[acyl-carrier protein] (n-C10:1) + H+ + Malonyl-[acyl-carrier protein] -> CO2 + ACP + 3-oxo-cis-dodec-5-enoyl-[acyl-carrier protein] in the cytosol. 3-oxoacyl-[acyl-carrier-protein] synthase (n-C12:1) (EC 2.3.1.41), no gene assigned.
- 3-oxo-cis-dodec-5-enoyl-[acyl-carrier protein] + H+ + NADPH -> NADP+ + (R)-3-hydroxy-cis-dodec-5-enoyl-[acyl-carrier protein] in the cytosol. 3-oxoacyl-[acyl-carrier-protein] reductase (n-C12:1) (EC 1.1.1.100), no gene assigned.
- (R)-3-hydroxy-cis-dodec-5-enoyl-[acyl-carrier protein] -> Trans-3-cis-5-dodecenoyl-[acyl-carrier protein] + H2O in the cytosol. 3-hydroxyacyl-[acyl-carrier-protein] dehydratase (n-C12:1) (EC 4.2.1.61), no gene assigned.
- H+ + NADH + Trans-3-cis-5-dodecenoyl-[acyl-carrier protein] -> Cis-dodec-5-enoyl-[acyl-carrier protein] (n-C12:1) + NAD+ in the cytosol. Enoyl-[acyl-carrier-protein] reductase (NADH) (n-C12:1) (EC 1.3.1.9), no gene assigned.
- Cis-dodec-5-enoyl-[acyl-carrier protein] (n-C12:1) + H+ + Malonyl-[acyl-carrier protein] -> CO2 + 3-oxo-cis-myristol-7-eoyl-[acyl-carrier protein] + ACP in the cytosol. 3-oxoacyl-[acyl-carrier-protein] synthase (n-C14:1) (EC 2.3.1.41), no gene assigned.
- ACP + ATP C10H12N5O13P3 + Tetradecanoate (n-C14:0) -> Diphosphate + Myristoyl-ACP (n-C14:0ACP) + AMP C10H12N5O7P in the cytosol. Acyl-[acyl-carrier-protein] synthetase (n-C14:0) (EC 6.2.1.20), no gene assigned.
- H+ + Malonyl-[acyl-carrier protein] + Myristoyl-ACP (n-C14:0ACP) -> CO2 + ACP + 3-Oxohexadecanoyl-[acyl-carrier protein] in the cytosol. 3-oxoacyl-[acyl-carrier-protein] synthase (n-C16:0) (EC 2.3.1.86), no gene assigned.
- 3-Oxohexadecanoyl-[acyl-carrier protein] + H+ + NADPH <-> R-3-hydroxypalmitoyl-[acyl-carrier protein] + NADP+ in the cytosol. 3-oxoacyl-[acyl-carrier-protein] reductase (n-C16:0) (EC 1.1.1.100, 2.3.1.-, 2.3.1.85), no gene assigned.
- R-3-hydroxypalmitoyl-[acyl-carrier protein] -> H2O + Trans-Hexadec-2-enoyl-[acyl-carrier protein] in the cytosol. 3-hydroxyacyl-[acyl-carrier-protein] dehydratase (n-C16:0) (EC 2.3.1.-, 2.3.1.85, 2.3.1.86), no gene assigned.
- H+ + NADH + Trans-Hexadec-2-enoyl-[acyl-carrier protein] -> Palmitoyl-ACP (n-C16:0ACP) + NAD+ in the cytosol. Enoyl-[acyl-carrier-protein] reductase (NADH) (n-C16:0) (EC 1.3.1.9), no gene assigned.
- H+ + Malonyl-[acyl-carrier protein] + Palmitoyl-ACP (n-C16:0ACP) -> CO2 + 3-Oxooctadecanoyl-[acyl-carrier protein] + ACP in the cytosol. 3-oxoacyl-[acyl-carrier-protein] synthase (n-C18:0) (EC 2.3.1.41), no gene assigned.
- 3-Oxooctadecanoyl-[acyl-carrier protein] + H+ + NADPH <-> (R)-3-Hydroxyoctadecanoyl-[acyl-carrier protein] + NADP+ in the cytosol. 3-oxoacyl-[acyl-carrier-protein] reductase (n-C18:0) (EC 1.1.1.100), no gene assigned.
- (R)-3-Hydroxyoctadecanoyl-[acyl-carrier protein] -> Trans-octadec-2-enoyl-[acyl-carrier protein] + H2O in the cytosol. 3-hydroxyacyl-[acyl-carrier-protein] dehydratase (n-C18:0) (EC 2.3.1.-, 4.2.1.-, 4.2.1.61), no gene assigned.
- H+ + NADH + Trans-octadec-2-enoyl-[acyl-carrier protein] -> NAD+ + Octadecanoyl-ACP (n-C18:0ACP) in the cytosol. Enoyl-[acyl-carrier-protein] reductase (NADH) (n-C18:0) (EC 1.3.1.9), no gene assigned.
- H+ + NADPH + Trans-octadec-2-enoyl-[acyl-carrier protein] -> NADP+ + Octadecanoyl-ACP (n-C18:0ACP) in the cytosol. Enoyl-[acyl-carrier-protein] reductase (NADPH) (n-C18:0) (EC 1.3.1.10), no gene assigned.
- ACP + ATP C10H12N5O13P3 + Tetradecenoate (n-C14:1) -> Cis-tetradec-7-enoyl-[acyl-carrier protein] (n-C14:1) + Diphosphate + AMP C10H12N5O7P in the cytosol. Acyl-[acyl-carrier-protein] synthetase  (n-C14:1) (EC 6.2.1.20), no gene assigned.
- H2O + Cis-tetradec-7-enoyl-[acyl-carrier protein] (n-C14:1) -> H+ + ACP + Tetradecenoate (n-C14:1) in the cytosol. Fatty-acyl-ACP hydrolase (EC 3.1.2.14), no gene assigned.
- ACP + ATP C10H12N5O13P3 + Hexadecanoate (n-C16:0) -> Palmitoyl-ACP (n-C16:0ACP) + Diphosphate + AMP C10H12N5O7P in the cytosol. Acyl-[acyl-carrier-protein] synthetase  (n-C16:0) (EC 6.2.1.20), no gene assigned.
- H2O + Palmitoyl-ACP (n-C16:0ACP) -> H+ + Hexadecanoate (n-C16:0) + ACP in the cytosol. Fatty-acyl-ACP hydrolase (EC 3.1.2.14), no gene assigned.
- ACP + ATP C10H12N5O13P3 + Hexadecenoate (n-C16:1) -> Cis-hexadec-9-enoyl-[acyl-carrier protein] (n-C16:1) + Diphosphate + AMP C10H12N5O7P in the cytosol. Acyl-[acyl-carrier-protein] synthetase  (n-C16:1), no gene assigned.
- H+ + Cis-hexadec-9-enoyl-[acyl-carrier protein] (n-C16:1) + Malonyl-[acyl-carrier protein] -> CO2 + 3-oxo-cis-vacc-11-enoyl-[acyl-carrier protein] + ACP in the cytosol. 3-oxoacyl-[acyl-carrier-protein] synthase (n-C18:1) (EC 2.3.1.179), no gene assigned.
- 3-oxo-cis-vacc-11-enoyl-[acyl-carrier protein] + H+ + NADPH -> NADP+ + (R)-3-hydroxy-cis-vacc-11-enoyl-[acyl-carrier protein] in the cytosol. 3-oxoacyl-[acyl-carrier-protein] reductase (n-C18:1) (EC 1.1.1.100), no gene assigned.
- ACP + ATP C10H12N5O13P3 + Octadecenoate (n-C18:1) -> Cis-octadec-11-enoyl-[acyl-carrier protein] (n-C18:1) + Diphosphate + AMP C10H12N5O7P in the cytosol. Acyl-[acyl-carrier-protein] synthetase  (n-C18:1), no gene assigned.
- ACP + ATP C10H12N5O13P3 + Octadecanoate (n-C18:0) -> Diphosphate + AMP C10H12N5O7P + Octadecanoyl-ACP (n-C18:0ACP) in the cytosol. Acyl-[acyl-carrier-protein] synthetase  (n-C18:0) (EC 6.2.1.20), no gene assigned.
- ACP + ATP C10H12N5O13P3 + Decanoate (n-C10:0) -> Decanoyl-ACP (n-C10:0ACP) + Diphosphate + AMP C10H12N5O7P in the cytosol. Acyl-[acyl-carrier-protein] synthetase  (n-C10:0) (EC 6.2.1.20), no gene assigned.
- ACP + ATP C10H12N5O13P3 + Octanoate (n-C8:0) -> Octanoyl-ACP (n-C8:0ACP) + Diphosphate + AMP C10H12N5O7P in the cytosol. Acyl-[acyl-carrier-protein] synthetase  (n-C8:0) (EC 6.2.1.), no gene assigned.
- H+ + Malonyl-[acyl-carrier protein] + Octanoyl-ACP (n-C8:0ACP) -> CO2 + ACP + 3-Oxodecanoyl-[acyl-carrier protein] in the cytosol. 3-oxoacyl-[acyl-carrier-protein] synthase (n-C10:0) (EC 2.3.1.86), no gene assigned.
- H2O + Cis-hexadec-9-enoyl-[acyl-carrier protein] (n-C16:1) -> H+ + Hexadecenoate (n-C16:1) + ACP in the cytosol. Fatty-acyl-ACP hydrolase (EC 3.1.2.14), no gene assigned.
- H+ + NADPH + Trans-3-cis-5-dodecenoyl-[acyl-carrier protein] -> NADP+ + Cis-dodec-5-enoyl-[acyl-carrier protein] (n-C12:1) in the cytosol. Enoyl-[acyl-carrier-protein] reductase (NADPH) (n-C12:1) (EC 1.3.1.10), no gene assigned.
- (R)-3-Hydroxydodecanoyl-[acyl-carrier protein] -> Trans-Dodec-2-enoyl-[acyl-carrier protein] + H2O in the cytosol. 3-hydroxyacyl-[acyl-carrier-protein] dehydratase (n-C12:0) (EC 2.3.1.-, 2.3.1.85, 2.3.1.86), no gene assigned.
- H+ + NADPH + Trans-Dodec-2-enoyl-[acyl-carrier protein] -> NADP+ + Dodecanoyl-ACP (n-C12:0ACP) in the cytosol. Enoyl-[acyl-carrier-protein] reductase (NADPH) (n-C12:0) (EC 2.3.1.86), no gene assigned.
- Dodecanoyl-ACP (n-C12:0ACP) + H+ + Malonyl-[acyl-carrier protein] -> CO2 + ACP + 3-Oxotetradecanoyl-[acyl-carrier protein] in the cytosol. 3-oxoacyl-[acyl-carrier-protein] synthase (n-C14:0) (EC 2.3.1.86), no gene assigned.
- 3-Oxotetradecanoyl-[acyl-carrier protein] + H+ + NADPH <-> (R)-3-Hydroxytetradecanoyl-[acyl-carrier protein] + NADP+ in the cytosol. 3-oxoacyl-[acyl-carrier-protein] reductase (n-C14:0) (EC 1.1.1.100, 2.3.1.-, 2.3.1.85), no gene assigned.
- (R)-3-Hydroxytetradecanoyl-[acyl-carrier protein] -> Trans-Tetradec-2-enoyl-[acyl-carrier protein] + H2O in the cytosol. 3-hydroxyacyl-[acyl-carrier-protein] dehydratase (n-C14:0) (EC 2.3.1.-, 2.3.1.85, 2.3.1.86), no gene assigned.
- H+ + NADH + Trans-Tetradec-2-enoyl-[acyl-carrier protein] -> NAD+ + Myristoyl-ACP (n-C14:0ACP) in the cytosol. Enoyl-[acyl-carrier-protein] reductase (NADH) (n-C14:0) (EC 2.3.1.-), no gene assigned.
- Dodecanoyl-ACP (n-C12:0ACP) + H2O -> Dodecanoate (n-C12:0) + H+ + ACP in the cytosol. Fatty-acyl-ACP hydrolase (EC 3.1.2.21), no gene assigned.
- (3R)-3-Hydroxyacyl-[acyl-carrier protein] -> H2O + But-2-enoyl-[acyl-carrier protein] in the cytosol. 3-hydroxyacyl-[acyl-carrier-protein] dehydratase (n-C4:0) (EC 4.2.1.58), no gene assigned.
- But-2-enoyl-[acyl-carrier protein] + H+ + NADH -> Butyryl-ACP (n-C4:0ACP) + NAD+ in the cytosol. Enoyl-[acyl-carrier-protein] reductase (NADH) (n-C4:0) (EC 2.3.1.-), no gene assigned.
- Butyryl-ACP (n-C4:0ACP) + H+ + Malonyl-[acyl-carrier protein] -> CO2 + ACP + 3-Oxohexanoyl-[acyl-carrier protein] in the cytosol. 3-oxoacyl-[acyl-carrier-protein] synthase (n-C6:0) (EC 2.3.1.86), no gene assigned.
- But-2-enoyl-[acyl-carrier protein] + H+ + NADPH -> NADP+ + Butyryl-ACP (n-C4:0ACP) in the cytosol. Enoyl-[acyl-carrier-protein] reductase (NADPH) (n-C4:0) (EC 2.3.1.86), no gene assigned.
- (R)-3-Hydroxyhexanoyl-[acyl-carrier protein] -> Trans-Hex-2-enoyl-[acyl-carrier protein] + H2O in the cytosol. 3-hydroxyacyl-[acyl-carrier-protein] dehydratase (n-C6:0) (EC 2.3.1.-, 2.3.1.85, 2.3.1.86), no gene assigned.
- H+ + NADPH + Trans-Hex-2-enoyl-[acyl-carrier protein] -> NADP+ + Hexanoyl-ACP (n-C6:0ACP) in the cytosol. Enoyl-[acyl-carrier-protein] reductase (NADPH) (n-C6:0) (EC 2.3.1.86), no gene assigned.
- 3-oxo-cis-palm-9-eoyl-[acyl-carrier protein] + H+ + NADPH -> NADP+ + (R)-3-hydroxy-cis-palm-9-eoyl-[acyl-carrier protein] in the cytosol. 3-oxoacyl-[acyl-carrier-protein] reductase (n-C16:1) (EC 1.1.1.100), no gene assigned.
- (R)-3-hydroxy-cis-palm-9-eoyl-[acyl-carrier protein] -> H2O + Trans-3-cis-9-palmitoleoyl-[acyl-carrier protein] in the cytosol. 3-hydroxyacyl-[acyl-carrier-protein] dehydratase (n-C16:1) (EC 4.2.1.61), no gene assigned.
- H+ + NADH + Trans-3-cis-9-palmitoleoyl-[acyl-carrier protein] -> Cis-hexadec-9-enoyl-[acyl-carrier protein] (n-C16:1) + NAD+ in the cytosol. Enoyl-[acyl-carrier-protein] reductase (NADH) (n-C16:1) (EC 1.3.1.9), no gene assigned.
- H+ + NADPH + Trans-3-cis-9-palmitoleoyl-[acyl-carrier protein] -> NADP+ + Cis-hexadec-9-enoyl-[acyl-carrier protein] (n-C16:1) in the cytosol. Enoyl-[acyl-carrier-protein] reductase (NADPH) (n-C16:1) (EC 1.3.1.10), no gene assigned.
- 3-Oxooctanoyl-[acyl-carrier protein] + H+ + NADPH <-> NADP+ + (R)-3-Hydroxyoctanoyl-[acyl-carrier protein] in the cytosol. 3-oxoacyl-[acyl-carrier-protein] reductase (n-C8:0) (EC 1.1.1.100, 2.3.1.-, 2.3.1.85), no gene assigned.
- (R)-3-Hydroxyoctanoyl-[acyl-carrier protein] -> H2O + Trans-Oct-2-enoyl-[acyl-carrier protein] in the cytosol. 3-hydroxyacyl-[acyl-carrier-protein] dehydratase (n-C8:0) (EC 2.3.1.-, 2.3.1.85, 2.3.1.86), no gene assigned.
- H+ + NADH + Trans-Oct-2-enoyl-[acyl-carrier protein] -> Octanoyl-ACP (n-C8:0ACP) + NAD+ in the cytosol. Enoyl-[acyl-carrier-protein] reductase (NADH) (n-C8:0) (EC 2.3.1.-), no gene assigned.
- H+ + NADPH + Trans-Oct-2-enoyl-[acyl-carrier protein] -> NADP+ + Octanoyl-ACP (n-C8:0ACP) in the cytosol. Enoyl-[acyl-carrier-protein] reductase (NADPH) (n-C8:0) (EC 2.3.1.86), no gene assigned.
- 2 ala-D + ATP C10H12N5O13P3 <-> ADP C10H12N5O10P2 + H+ + D-Alanyl-D-alanine + Phosphate in the cytosol. D-alanine-D-alanine ligase (reversible) (EC 6.3.2.4), no gene assigned.
- H+ + NADH + Trans-3-cis-7-myristoleoyl-[acyl-carrier protein] -> Cis-tetradec-7-enoyl-[acyl-carrier protein] (n-C14:1) + NAD+ in the cytosol. Enoyl-[acyl-carrier-protein] reductase (NADH) (n-C14:1) (EC 1.3.1.9), no gene assigned.
- H+ + NADPH + Trans-3-cis-11-vacceoyl-[acyl-carrier protein] -> Cis-octadec-11-enoyl-[acyl-carrier protein] (n-C18:1) + NADP+ in the cytosol. Enoyl-[acyl-carrier-protein] reductase (NADPH) (n-C18:1) (EC 1.3.1.10), no gene assigned.
- H2O + Hexadecenoyl-CoA (n-C16:1CoA) -> H+ + Hexadecenoate (n-C16:1) + CoA in the cytosol. Fatty-acid-CoA thioesterase (hexadecenoate), no gene assigned.
- H2O + Octadecenoyl-CoA (n-C18:1CoA) -> H+ + Octadecenoate (n-C18:1) + CoA in the cytosol. Fatty-acid-CoA thioesterase (octadecenoate), no gene assigned.
- ATP C10H12N5O13P3 [cytosol] + CoA [cytosol] + Decanoate (n-C10:0) [periplasm] + H+ [periplasm] -> H+ [cytosol] + Decanoyl-CoA (n-C10:0CoA) [cytosol] + Diphosphate [cytosol] + AMP C10H12N5O7P [cytosol]. Fatty-acid-CoA ligase (decanoate transport via vectoral Co-A coupling), no gene assigned.
- ATP C10H12N5O13P3 [cytosol] + CoA [cytosol] + Dodecanoate (n-C12:0) [periplasm] + H+ [periplasm] -> H+ [cytosol] + Diphosphate [cytosol] + AMP C10H12N5O7P [cytosol] + Dodecanoyl-CoA (n-C12:0CoA) [cytosol]. Fatty-acid-CoA ligase (dodecanoate transport via vectoral Co-A coupling), no gene assigned.
- Dodecanoyl-CoA (n-C12:0CoA) + H2O -> Dodecanoate (n-C12:0) + H+ + CoA in the cytosol. Fatty-acid-CoA thioesterase (dodecanoate) (EC 3.1.2.2), no gene assigned.
- ATP C10H12N5O13P3 [cytosol] + CoA [cytosol] + H+ [periplasm] + Tetradecanoate (n-C14:0) [periplasm] -> H+ [cytosol] + Tetradecanoyl-CoA (n-C14:0CoA) [cytosol] + Diphosphate [cytosol] + AMP C10H12N5O7P [cytosol]. Fatty-acid-CoA ligase (tetradecanoate transport via vectoral Co-A coupling), no gene assigned.
- H2O + Tetradecanoyl-CoA (n-C14:0CoA) -> H+ + Tetradecanoate (n-C14:0) + CoA in the cytosol. Fatty-acid-CoA thioesterase (tetradecanoate) (EC 3.1.2.2), no gene assigned.
- ATP C10H12N5O13P3 [cytosol] + CoA [cytosol] + H+ [periplasm] + Tetradecenoate (n-C14:1) [periplasm] -> Tetradecenoyl-CoA (n-C14:1CoA) [cytosol] + H+ [cytosol] + Diphosphate [cytosol] + AMP C10H12N5O7P [cytosol]. Fatty-acid-CoA ligase (tetradecenoate transport via vectoral Co-A coupling), no gene assigned.
- ATP C10H12N5O13P3 [cytosol] + CoA [cytosol] + H+ [periplasm] + Hexadecanoate (n-C16:0) [periplasm] -> H+ [cytosol] + Palmitoyl-CoA (n-C16:0CoA) [cytosol] + Diphosphate [cytosol] + AMP C10H12N5O7P [cytosol]. Fatty-acid-CoA ligase (hexadecanoate transport via vectoral Co-A coupling), no gene assigned.
- H2O + Palmitoyl-CoA (n-C16:0CoA) -> H+ + Hexadecanoate (n-C16:0) + CoA in the cytosol. Fatty-acid-CoA thioesterase (hexadecanoate) (EC 3.1.2.2, 3.1.2.22), no gene assigned.
- ATP C10H12N5O13P3 [cytosol] + CoA [cytosol] + H+ [periplasm] + Octadecanoate (n-C18:0) [periplasm] -> Stearoyl-CoA (n-C18:0CoA) [cytosol] + H+ [cytosol] + Diphosphate [cytosol] + AMP C10H12N5O7P [cytosol]. Fatty-acid-CoA ligase (octadecanoate transport via vectoral Co-A coupling), no gene assigned.
- H2O + Stearoyl-CoA (n-C18:0CoA) -> H+ + Octadecanoate (n-C18:0) + CoA in the cytosol. Fatty-acid-CoA thioesterase (octadecanoate) (EC 3.1.2.2), no gene assigned.
- ATP C10H12N5O13P3 [cytosol] + CoA [cytosol] + H+ [periplasm] + Hexanoate (n-C6:0) [periplasm] -> H+ [cytosol] + Hexanoyl-CoA (n-C6:0CoA) [cytosol] + Diphosphate [cytosol] + AMP C10H12N5O7P [cytosol]. Fatty-acid-CoA ligase (hexanoate transport via vectoral Co-A coupling), no gene assigned.
- H2O + Hexanoyl-CoA (n-C6:0CoA) -> Hexanoate (n-C6:0) + H+ + CoA in the cytosol. Fatty-acid-CoA thioesterase (hexanoate), no gene assigned.
- ATP C10H12N5O13P3 [cytosol] + CoA [cytosol] + H+ [periplasm] + Octanoate (n-C8:0) [periplasm] -> Octanoyl-CoA (n-C8:0CoA) [cytosol] + H+ [cytosol] + Diphosphate [cytosol] + AMP C10H12N5O7P [cytosol]. Fatty-acid-CoA ligase (octanoate transport via vectoral Co-A coupling), no gene assigned.
- H2O + Octanoyl-CoA (n-C8:0CoA) -> H+ + Octanoate (n-C8:0) + CoA in the cytosol. Fatty-acid-CoA thioesterase (octanoate), no gene assigned.
- D-Glucose 1-phosphate + H+ + UTP C9H11N2O15P3 -> UDPglucose + Diphosphate in the cytosol. UTP-glucose-1-phosphate uridylyltransferase (irreversible) (EC 2.7.7.64, 2.7.7.9), no gene assigned.
- H2O + 2 NAD+ + UDPglucose -> 3 H+ + UDP-D-glucuronate + 2 NADH in the cytosol. UDPglucose 6-dehydrogenase (EC 1.1.1.22), no gene assigned.
- GDP-4-dehydro-6-deoxy-D-mannose -> GDP-4-oxo-L-fucose in the cytosol. GDP-4-dehydro-6-deoxy-D-mannose epimerase (EC 5), no gene assigned.
- GDP-4-oxo-L-fucose + H+ + NADPH -> NADP+ + GDP-L-fucose in the cytosol. GDP-4-oxo-L-fucose reductase (EC 1.1.1.271), no gene assigned.
- D-Fructose 6-phosphate + gln-L -> glu-L + D-Glucosamine 6-phosphate in the cytosol. Glutamine-fructose-6-phosphate transaminase (EC 2.6.1.16), no gene assigned.
- D-Glucosamine 1-phosphate <-> D-Glucosamine 6-phosphate in the cytosol. Phosphoglucosamine mutase (EC 5.4.2.10), no gene assigned.
- glu-D <-> glu-L in the cytosol. Glutamate racemase (EC 5.1.1.3), no gene assigned.
- DTDP-4-dehydro-6-deoxy-D-glucose + glu-L -> 2-Oxoglutarate + DTDP-4-amino-4,6-dideoxy-D-galactose in the cytosol. DTDP-4-amino-4,6-dideoxy-D-glucose transaminase (EC 2.6.1.59), no gene assigned.
- Acetyl-CoA + DTDP-4-amino-4,6-dideoxy-D-galactose -> H+ + CoA + DTDP-4-acetamido-4,6-dideoxy-D-galactose in the cytosol. DTDP-4-amino-4,6-dideoxy-D-glucose acetyltransferase (EC 2.3.1.210), no gene assigned.
- DTDP-4-acetamido-4,6-dideoxy-D-galactose + Undecaprenyl-diphospho-N-acetylglucosamine-N-acetylmannosaminuronate -> H+ + DTDP C10H13N2O11P2 + Undecaprenyl-diphospho N-acetylglucosamine-N-acetylmannosaminuronate-N-acetamido-4,6-dideoxy-D-galactose in the cytosol. DTDP-N-4-acetamido-4,6-dideoxy-D-galactose transferase (EC 2.4.1.325), no gene assigned.
- H2O + mi1p-D -> Myo-Inositol + Phosphate in the cytosol. Myo-inositol 1-phosphatase (EC 3.1.3.25), no gene assigned.
- DTDPglucose -> H2O + DTDP-4-dehydro-6-deoxy-D-glucose in the cytosol. DTDPglucose 4,6-dehydratase (EC 4.2.1.46), no gene assigned.
- DTDP-4-dehydro-6-deoxy-D-glucose -> DTDP-4-dehydro-6-deoxy-L-mannose in the cytosol. DTDP-4-dehydrorhamnose 3,5-epimerase (EC 5.1.3.13), no gene assigned.
- DTDP-4-dehydro-6-deoxy-L-mannose + H+ + NADPH -> NADP+ + DTDP-L-rhamnose in the cytosol. DTDP-4-dehydrorhamnose reductase (EC 1.1.1.133), no gene assigned.
- N-Acetyl-D-glucosamine 1-phosphate + H+ + UTP C9H11N2O15P3 -> UDP-N-acetyl-D-glucosamine + Diphosphate in the cytosol. UDP-N-acetylglucosamine diphosphorylase (EC 2.7.7.23), no gene assigned.
- UDP-N-acetyl-D-glucosamine <-> UDP-N-acetyl-D-mannosamine in the cytosol. UDP-N-acetylglucosamine 2-epimerase (EC 5.1.3.14), no gene assigned.
- H2O + 2 NAD+ + UDP-N-acetyl-D-mannosamine -> 3 H+ + UDP-N-acetyl-D-mannosaminouronate + 2 NADH in the cytosol. UDP-N-acetyl-D-mannosamine oxidoreductase (EC 1.1.1.336), no gene assigned.
- Phosphoenolpyruvate + UDP-N-acetyl-D-glucosamine -> UDP-N-acetyl-3-O-(1-carboxyvinyl)-D-glucosamine + Phosphate in the cytosol. UDP-N-acetylglucosamine 1-carboxyvinyltransferase (EC 2.5.1.7), no gene assigned.
- UDP-N-acetyl-D-glucosamine + Undecaprenyl-diphospho-N-acetylmuramoyl-L-alanyl-D-glutamyl-meso-2,6-diaminopimeloyl-D-alanyl-D-alanine -> H+ + Undecaprenyl-diphospho-N-acetylmuramoyl-(N-acetylglucosamine)-L-ala-D-glu-meso-2,6-diaminopimeloyl-D-ala-D-ala + UDP C9H11N2O12P2 in the cytosol. UDP-N-acetylglucosamine-N-acetylmuramyl-(pentapeptide)pyrophosphoryl-undecaprenol N-acetylglucosamine transferase (EC 2.4.1.227), no gene assigned.
- ATP C10H12N5O13P3 + glu-D + UDP-N-acetylmuramoyl-L-alanine -> UDP-N-acetylmuramoyl-L-alanyl-D-glutamate + ADP C10H12N5O10P2 + H+ + Phosphate in the cytosol. UDP-N-acetylmuramoyl-L-alanyl-D-glutamate synthetase (EC 6.3.2.9), no gene assigned.
- Meso-2,6-Diaminoheptanedioate + ATP C10H12N5O13P3 + UDP-N-acetylmuramoyl-L-alanyl-D-glutamate -> ADP C10H12N5O10P2 + H+ + UDP-N-acetylmuramoyl-L-alanyl-D-gamma-glutamyl-meso-2,6-diaminopimelate + Phosphate in the cytosol. UDP-N-acetylmuramoyl-L-alanyl-D-glutamyl-meso-2,6-diaminopimelate synthetase (EC 6.3.2.13), no gene assigned.
- H2O + Undecaprenyl diphosphate -> H+ + Undecaprenyl phosphate + Phosphate in the cytosol. Undecaprenyl-diphosphatase, no gene assigned.
- Undecaprenyl phosphate + UDP-N-acetylmuramoyl-L-alanyl-D-glutamyl-meso-2,6-diaminopimeloyl-D-alanyl-D-alanine -> Undecaprenyl-diphospho-N-acetylmuramoyl-L-alanyl-D-glutamyl-meso-2,6-diaminopimeloyl-D-alanyl-D-alanine + UMP C9H11N2O9P in the cytosol. Phospho-N-acetylmuramoyl-pentapeptide-transferase (meso-2,6-diaminopimelate) (EC 2.7.8.13), no gene assigned.
- H2O + Undecaprenyl diphosphate -> Phosphate + Undecaprenyl phosphate + H+ in the periplasm. Undecaprenyl-diphosphatase (periplasm), no gene assigned.
- GDP-D-mannose + H2O -> H+ + D-Mannose + GDP C10H12N5O11P2 in the cytosol. GDP-mannose mannosyl hydrolase, no gene assigned.
- GDP-D-mannose + H2O -> D-Mannose 1-phosphate + 2 H+ + GMP C10H12N5O8P in the cytosol. GDP-mannose phyrophosphatase (EC 3.6.1.-, 3.6.1.21), no gene assigned.
- GDP C10H12N5O11P2 + H+ + D-Mannose 1-phosphate -> Phosphate + GDP-D-mannose in the cytosol. Mannose-1-phosphate guanylyltransferase (GDP) (EC 2.7.7.22), no gene assigned.